One subsystem of Genome-scale model of Yarrowia lipolytica W29 (yhong075-sketch/iyali26_gem), a genome-scale metabolic model of Yarrowia lipolytica: 19 reactions and 16 genes.

- NAD + ATP + H+_p+1 => NADP(+)_C21H28N7O17P3 + ADP in the mitochondria. NAD kinase (EC 2.7.1.23), encoded by COBRAProtein501 [YALI1E28545g] or YALI1_E32908g [YALI1E32908g] or YALI1_E21312g [YALI1E21312g]. Rhea 18629, 18630; KEGG R00104; MetaNetX MNXR101882.
- NADH + ATP => NADPH + ADP in the cytoplasm. NADH kinase (EC 2.7.1.86), encoded by COBRAProtein501 [YALI1E28545g] or YALI1_E32908g [YALI1E32908g]. Rhea 12260, 12261; KEGG R00105; MetaNetX MNXR106390.
- NADH + ATP => NADPH + ADP in the mitochondria. NADH kinase mitochondrial (EC 2.7.1.86), encoded by COBRAProtein501 [YALI1E28545g] or YALI1_E32908g [YALI1E32908g] or YALI1_E21312g [YALI1E21312g].
- 3 H+_p+1 + nicotinate + PRPP => diphosphate + nicotinic acid D-ribonucleotide in the mitochondria. NAPRtase (EC 2.4.2.11, 6.3.4.21), encoded by YALI1_B00214g [YALI1B00214g]. MetaNetX MNXR188491.
- 3 H+_p+1 + PRPP + quinolinate => CO2 + diphosphate + nicotinic acid D-ribonucleotide in the mitochondria. nicotinate-nucleotide diphosphorylase (carboxylating) (EC 2.4.2.19), encoded by YALI1_E08382g [YALI1E08382g]. Rhea 12733, 12734; KEGG R03348; MetaNetX MNXR188515.
- NAD + ATP + H+_p+1 => NADP(+)_C21H28N7O17P3 + ADP in the cytoplasm. NAD kinase (EC 2.7.1.23), encoded by COBRAProtein501 [YALI1E28545g] or YALI1_E32908g [YALI1E32908g]. Rhea 18629, 18630; KEGG R00104; MetaNetX MNXR101882.
- H2O + L-glutamine + ATP + deamido-NAD(+) => L-glutamate + AMP + NAD + diphosphate in the cytoplasm. NAD synthase (EC 6.3.5.1), encoded by YALI1_A21156g [YALI1A21156g]. Rhea 24384, 24385; KEGG R00257; MetaNetX MNXR190938.
- 5 H+_p+1 + PRPP + nicotinate => diphosphate + nicotinate D-ribonucleotide in the cytoplasm. NAPRtase (EC 2.4.2.11, 6.3.4.21), encoded by YALI1_B00214g [YALI1B00214g]. MetaNetX MNXR137773.
- ATP + nicotinate D-ribonucleotide => diphosphate + deamido-NAD(+) in the cytoplasm. nicotinate-nucleotide adenylyltransferase (EC 2.7.7.1, 2.7.7.18), encoded by COBRAProtein538 [YALI1E30400g] or YALI1_A20611g [YALI1A20611g]. Rhea 22860, 22861; KEGG R03005; MetaNetX MNXR188513.
- H2O + nicotinate D-ribonucleotide => phosphate + nicotinate D-ribonucleoside in the cytoplasm. nucleotidase (nicotinate D-ribonucleotide) (EC 3.1.3.5), encoded by COBRAProtein871 [YALI1A07887g] or YALI1_C27229g [YALI1C27229g].
- phosphate + nicotinate D-ribonucleoside <=> H+_p+1 + nicotinate + alpha-D-ribose 1-phosphate in the cytoplasm. purine-nucleoside phosphorylase (nicotinate) (EC 2.4.2.1), encoded by YALI1_F37714g [YALI1F37714g]. KEGG R02295; MetaNetX MNXR188521.
- 5 H+_p+1 + PRPP + quinolinate => CO2 + diphosphate + nicotinate D-ribonucleotide in the cytoplasm. nicotinate-nucleotide diphosphorylase (carboxylating) (EC 2.4.2.19), encoded by YALI1_E08382g [YALI1E08382g]. Rhea 12733, 12734; KEGG R03348; MetaNetX MNXR188515.
- H2O + NMN + H+_p+1 => phosphate + nicotinamide ribose in the cytoplasm. nucleotidase (NMN) (EC 3.1.3.5), encoded by COBRAProtein871 [YALI1A07887g] or YALI1_C27229g [YALI1C27229g].
- phosphate + nicotinamide ribose => H+_p+1 + nicotinamide + alpha-D-ribose 1-phosphate in the cytoplasm. purine-nucleoside phosphorylase (EC 2.4.2.1, 2.4.2.28), encoded by YALI1_F05220g [YALI1F05220g] and YALI1_F37714g [YALI1F37714g] and COBRAProtein56 [YALI1B17871g]. KEGG R02294; MetaNetX MNXR188678.
- H2O + nicotinamide => ammonium + nicotinate in the cytoplasm. nicotinamidase (EC 3.5.1.19, 3.5.1.4), encoded by COBRAProtein536 [YALI1A22129g]. Rhea 14545, 14546; KEGG R01268; MetaNetX MNXR101977.
- S-adenosyl-L-methionine + nicotinamide => S-adenosyl-L-homocysteine + 1-methylnicotinamide in the cytoplasm. nicotinamide N-methyltransferase (EC 2.1.1.1, 2.1.1.-), encoded by COBRAProtein537 [YALI1A09408g]. KEGG R10404; MetaNetX MNXR113746.
- ATP + nicotinamide ribose => H+_p+1 + ADP + NMN in the cytoplasm. ribosylnicotinamide kinase (EC 2.7.1.22), encoded by YALI1_B19348g [YALI1B19348g]. Rhea 14017, 14018; KEGG R02324; MetaNetX MNXR188814.
- ATP + NMN => NAD + diphosphate in the cytoplasm. nicotinamide-nucleotide adenylyltransferase (EC 2.7.7.18, 2.7.7.1), encoded by COBRAProtein538 [YALI1E30400g] or YALI1_A20611g [YALI1A20611g]. Rhea 21360, 21361; KEGG R00137; MetaNetX MNXR95841.
- ATP + nicotinate D-ribonucleoside => H+_p+1 + ADP + nicotinate D-ribonucleotide in the cytoplasm. nicotinate riboside kinase (EC 2.7.1.22), encoded by YALI1_B19348g [YALI1B19348g].

Genes: COBRAProtein501, YALI1_E32908g, YALI1_E21312g, YALI1_A21156g, YALI1_B00214g, COBRAProtein536, COBRAProtein537, COBRAProtein538, YALI1_A20611g, YALI1_E08382g, YALI1_F05220g, YALI1_F37714g, COBRAProtein56, YALI1_B19348g, COBRAProtein871, YALI1_C27229g

Subsystem: Nicotinate and nicotinamide metabolism